Clostridium ljungdahlii DSM 13528 (matthiaskoenig/cy3sbml): Reactions with no subsystem
Organism: Clostridium ljungdahlii DSM 13528
11 reactions and 20 genes.

1. alcohol dehydrogenase (butanol) NADP depnedent (ALCD4y), EC 1.1.1, 1.1.1.-, 1.1.1.1
   butanol + Nicotinamide adenine dinucleotide phosphate -> Nicotinamide adenine dinucleotide phosphate - reduced + H+ + Butanal  (cytosol)
   Genes: CLJU_RS12255 or CLJU_RS19680

2. LL-diaminopimelate aminotransferase (DAPNH4T)
   L-Glutamate + H2O + H+ + 2,3,4,5-Tetrahydrodipicolinate -> 2-Oxoglutarate + LL-2,6-Diaminoheptanedioate  (cytosol)
   Genes: CLJU_RS07005

3. Clostridium ljungdahlii biomass objective function (iAF1xxx) - WT - with 46.666 GAM estimate (Cl_biomass_DSM_WT_46p666M1)
   0.000223 5,10-Methylenetetrahydrofolate [cytosol] + 0.180728 L-Asparagine [cytosol] + 0.176979 phosphatidylethanolamine (dihexadec-9enoyl, n-C16:1) [cytosol] + 0.042617 L-Tryptophan [cytosol] + 0.00961 Phosphatidylglycerol (ditetradecanoyl, n-C14:0) [cytosol] + 0.221767 L-Arginine [cytosol] + 0.00707 phosphatidylethanolamine (dioctadec-11-enoyl, n-C18:1) [cytosol] + 0.103386 L-Tyrosine [cytosol] + 0.071028 L-Histidine [cytosol] + 0.000223 Flavin adenine dinucleotide oxidized [cytosol] + 0.317261 L-Valine [cytosol] + 0.006457 two linked disacharide tetrapeptide murein units (uncrosslinked, middle of chain) [extracellular] + 0.013104 dCTP [cytosol] + 0.043698 UTP [cytosol] + 0.042474 Phosphatidylglycerol (dihexadec-9-enoyl, n-C16:1) [cytosol] + 0.120861 phosphatidylethanolamine (dihexadecanoyl, n-C16:0) [cytosol] + 46.719 ATP [cytosol] + 0.029005 Phosphatidylglycerol (dihexadecanoyl, n-C16:0) [cytosol] + 0.000807 three disacharide linked murein units (tetrapeptide crosslinked tetrapeptide (A2pm->D-ala) & tetrapeptide corsslinked tetrapeptide (A2pm->D-ala)) (middle of chain) [extracellular] + 0.197302 L-Glutamate [cytosol] + 0.013822 Fe2+ [cytosol] + 0.000471 cardiolipin (tetraoctadec-11-enoyl, n-C18:1) [cytosol] + 0.197302 L-Glutamine [cytosol] + 0.000316 nickel [cytosol] + 0.008496 magnesium [cytosol] + 2e-06 Biotin [cytosol] + 5.5e-05 Undecaprenyl diphosphate [cytosol] + 0.006538 two disacharide linked murein units, tetrapeptide corsslinked tetrapeptide (A2pm->D-ala) (middle of chain) [extracellular] + 0.115224 L-Methionine [cytosol] + 0.013104 dGTP [cytosol] + 0.257282 L-Lysine [cytosol] + 0.217821 L-Isoleucine [cytosol] + 0.015433 glycerol teichoic acid (n=25), unlinked, D-ala (specific CL) [cytosol] + 0.000223 Riboflavin [cytosol] + 42.656 H2O [cytosol] + 0.459319 Glycine [cytosol] + 0.004248 Sulfate [cytosol] + 0.000223 Thiamine diphosphate [cytosol] + 0.000112 Nicotinamide adenine dinucleotide phosphate [cytosol] + 7e-06 Molybdate [cytosol] + 0.000223 5-Methyltetrahydrofolate [cytosol] + 3.1e-05 Malonyl-CoA [cytosol] + 0.180728 L-Aspartate [cytosol] + 0.002669 cardiolipin (tetratetradecanoyl, n-C14:0) [cytosol] + 0.001696 Phosphatidylglycerol (dioctadec-11-enoyl, n-C18:1) [cytosol] + 0.000223 Adenosylcobalamin [cytosol] + 0.005098 Chloride [cytosol] + 0.000279 Acetyl-CoA [cytosol] + 0.000335 Nicotinamide adenine dinucleotide phosphate - reduced [cytosol] + 0.008057 cardiolipin (tetrahexadecanoyl, n-C16:0) [cytosol] + 0.000223 S-Adenosyl-L-methionine [cytosol] + 0.012745 Ammonium [cytosol] + 0.337781 L-Leucine [cytosol] + 0.191179 potassium [cytosol] + 0.005098 Calcium [cytosol] + 0.001787 Nicotinamide adenine dinucleotide [cytosol] + 0.000167 Coenzyme A [cytosol] + 0.000223 5,6,7,8-Tetrahydrofolate [cytosol] + 0.000677 Mn2+ [cytosol] + 0.165733 L-Proline [cytosol] + 0.068661 L-Cysteine [cytosol] + 0.000223 10-Formyltetrahydrofolate [cytosol] + 0.029167 dTTP [cytosol] + 0.011798 cardiolipin (tetrahexadec-9-enoyl, n-C16:1) [cytosol] + 0.065225 GTP [cytosol] + 2.5e-05 Co2+ [cytosol] + 4.5e-05 Nicotinamide adenine dinucleotide - reduced [cytosol] + 0.190199 L-Threonine [cytosol] + 0.040045 phosphatidylethanolamine (ditetradecanoyl, n-C14:0) [cytosol] + 0.040484 CTP [cytosol] + 0.385133 L-Alanine [cytosol] + 0.000333 Zinc [cytosol] + 0.161787 L-Serine [cytosol] + 0.000223 chorismate [cytosol] + 0.000694 Cu2+ [cytosol] + 0.1389 L-Phenylalanine [cytosol] + 0.000223 Pyridoxal 5'-phosphate [cytosol] + 0.029167 dATP [cytosol] -> 0.286968 Diphosphate [cytosol] + 46.6618 Phosphate [cytosol] + 46.666 H+ [cytosol] + 46.666 ADP [cytosol]

4. alcohol dehydrogenase (ethanol, NADP) (ALCD2yi)
   Nicotinamide adenine dinucleotide phosphate - reduced + H+ + Acetaldehyde -> Ethanol + Nicotinamide adenine dinucleotide phosphate  (cytosol)
   Genes: CLJU_RS12245

5. acetaldehyde:ferredoxin oxidoreductase (AOR_CL)
   Acetate + 3 H+ + ferredoxin (reduced form 4:2) -> H2O + ferredoxin (oxidized form 4:2) + Acetaldehyde  (cytosol)
   Genes: CLJU_RS09915 or CLJU_RS09865

6. carbon monoxide dehydrogenase / acetyl-CoA synthase 2 (CODH4_1)
   H2O + ferredoxin (oxidized form 4:2) + Carbon monoxide -> CO2 + 2 H+ + ferredoxin (reduced form 4:2)  (cytosol)
   Genes: CLJU_RS04485 and CLJU_RS04480 and CLJU_RS04490

7. Ferredoxin : nadp reductase (FRNDPR2r_1)
   H+ + ferredoxin (reduced form 4:2) + Nicotinamide adenine dinucleotide - reduced + 2 Nicotinamide adenine dinucleotide phosphate <-> ferredoxin (oxidized form 4:2) + 2 Nicotinamide adenine dinucleotide phosphate - reduced + Nicotinamide adenine dinucleotide  (cytosol)
   Genes: CLJU_RS18335

8. Oxygen Independent coproporphyrinogen-III oxidase (CPPPGOAN2_1)
   2 ferredoxin (oxidized form 4:2) + 2 Nicotinamide adenine dinucleotide phosphate - reduced + 2 S-Adenosyl-L-methionine + Coproporphyrinogen III -> 2 CO2 + Protoporphyrinogen IX + 2 5'-Deoxyadenosine + 2 L-Methionine + 2 Nicotinamide adenine dinucleotide phosphate + 2 H+ + 2 ferredoxin (reduced form 4:2)  (cytosol)
   Genes: CLJU_RS03910

9. nitrogenase (NIT1b_1)
   nitrogen + 4 ferredoxin (reduced form 4:2) + 16 ATP + 16 H2O -> 4 ferredoxin (oxidized form 4:2) + 16 ADP + 16 Phosphate + 2 Ammonium + 6 H+ + H2  (cytosol)
   Genes: (nifH or nifH) and (CLJU_RS11565 or CLJU_RS02415) and (CLJU_RS02420 or CLJU_RS11560)

10. pyruvate synthase (POR_2)
   Pyruvate + ferredoxin (oxidized form 4:2) + Coenzyme A <-> Acetyl-CoA + CO2 + H+ + ferredoxin (reduced form 4:2)  (cytosol)
   Genes: CLJU_RS04605 or CLJU_RS14475

11. Sulfite reductase (ferredoxin dependent) (SULR3_1)
   Sulfite + 8 H+ + 3 ferredoxin (reduced form 4:2) -> 3 H2O + 3 ferredoxin (oxidized form 4:2) + Hydrogen sulfide  (cytosol)
   Genes: CLJU_RS12550 and CLJU_RS12555